Lightreactions in an organism or community that the file does not name (part 20 of 52)
Subsystem of Model Exported from COBRA Toolbox (emilpaulitz/PCM), a genome-scale metabolic model of an organism or community that the file does not name. It holds 1629 reactions and 110 genes.

840. photosystem II (PSII_h_EXP_275), EC 1.10.3.9
   2 H2O, water [chloroplast] + 4 H+, proton [chloroplast] + 4 Photon [chloroplast] + 2 Plastoquinone-9 [chloroplast] + 0.0101535 prot_G00236 [chloroplast] + 0.00851752 prot_G00247 [chloroplast] + 0.0043989 prot_G00294 [chloroplast] + 0.00585607 prot_G00357 [chloroplast] + 0.00411388 prot_G00602 [chloroplast] + 0.00354605 prot_G00645 [chloroplast] + 0.00334461 prot_G00899 [chloroplast] + 0.00747528 prot_G01087 [chloroplast] + 0.0106338 prot_G01424 [chloroplast] + 0.0266649 prot_G01579 [chloroplast] + 0.0170967 prot_G01637 [chloroplast] + 0.0033811 prot_G01673 [chloroplast] + 0.0118793 prot_G01693 [chloroplast] + 0.0144323 prot_P56761 [chloroplast] + 0.00342562 prot_P56779 [chloroplast] + 0.00150243 prot_P56781 [chloroplast] + 0.0025454 prot_P56782 [chloroplast] + 0.00239724 prot_P56790 [chloroplast] + 0.00163125 prot_P60129 [chloroplast] + 0.00139477 prot_P61839 [chloroplast] + 0.00161446 prot_P62095 [chloroplast] + 0.00152104 prot_P62100 [chloroplast] + 0.00138054 prot_P62109 [chloroplast] + 0.00172321 prot_P62113 [chloroplast] → O2, oxygen [chloroplast] + 4 H+, proton [thylakoidLumen] + 2 Plastoquinol-9 [chloroplast]
   Genes: ATSah_0_CG10480 and ATSah_0_CG10980 and ATSah_0_CG11100 and ATSah_0_CG11420 and ATSah_0_1G15510 and ATSah_0_1G42560 and ATSah_0_1G60130 and ATSah_0_1G70900 and ATSah_0_2G15380 and ATSah_0_2G30860 and ATSah_0_3G30240 and ATSah_0_4G14820 and ATSah_0_5G64760 and AtCg00070 and AtCg00080 and AtCg00220 and AtCg00270 and AtCg00300 and AtCg00550 and AtCg00560 and AtCg00570 and AtCg00580 and AtCg00690 and AtCg00700

841. photosystem II (PSII_h_EXP_276), EC 1.10.3.9
   2 H2O, water [chloroplast] + 4 H+, proton [chloroplast] + 4 Photon [chloroplast] + 2 Plastoquinone-9 [chloroplast] + 0.0101535 prot_G00236 [chloroplast] + 0.00851752 prot_G00247 [chloroplast] + 0.0043989 prot_G00294 [chloroplast] + 0.00585607 prot_G00357 [chloroplast] + 0.00411388 prot_G00602 [chloroplast] + 0.00354605 prot_G00645 [chloroplast] + 0.00334461 prot_G00899 [chloroplast] + 0.00747528 prot_G01087 [chloroplast] + 0.0106338 prot_G01424 [chloroplast] + 0.0266649 prot_G01579 [chloroplast] + 0.0170967 prot_G01637 [chloroplast] + 0.0033811 prot_G01701 [chloroplast] + 0.0118793 prot_G01719 [chloroplast] + 0.0144323 prot_P56761 [chloroplast] + 0.00342562 prot_P56779 [chloroplast] + 0.00150243 prot_P56781 [chloroplast] + 0.0025454 prot_P56782 [chloroplast] + 0.00239724 prot_P56790 [chloroplast] + 0.00163125 prot_P60129 [chloroplast] + 0.00139477 prot_P61839 [chloroplast] + 0.00161446 prot_P62095 [chloroplast] + 0.00152104 prot_P62100 [chloroplast] + 0.00138054 prot_P62109 [chloroplast] + 0.00172321 prot_P62113 [chloroplast] → O2, oxygen [chloroplast] + 4 H+, proton [thylakoidLumen] + 2 Plastoquinol-9 [chloroplast]
   Genes: ATSah_0_CG10480 and ATSah_0_CG10890 and ATSah_0_CG10980 and ATSah_0_CG11620 and ATSah_0_1G15510 and ATSah_0_1G42560 and ATSah_0_1G60130 and ATSah_0_1G70900 and ATSah_0_2G15380 and ATSah_0_2G30860 and ATSah_0_3G30240 and ATSah_0_4G14820 and ATSah_0_5G64760 and AtCg00070 and AtCg00080 and AtCg00220 and AtCg00270 and AtCg00300 and AtCg00550 and AtCg00560 and AtCg00570 and AtCg00580 and AtCg00690 and AtCg00700

842. photosystem II (PSII_h_EXP_277), EC 1.10.3.9
   2 H2O, water [chloroplast] + 4 H+, proton [chloroplast] + 4 Photon [chloroplast] + 2 Plastoquinone-9 [chloroplast] + 0.0101535 prot_G00236 [chloroplast] + 0.00851752 prot_G00247 [chloroplast] + 0.0043989 prot_G00294 [chloroplast] + 0.00585607 prot_G00357 [chloroplast] + 0.00411388 prot_G00602 [chloroplast] + 0.00354605 prot_G00645 [chloroplast] + 0.00334461 prot_G00899 [chloroplast] + 0.00747528 prot_G01087 [chloroplast] + 0.0106338 prot_G01424 [chloroplast] + 0.0266649 prot_G01579 [chloroplast] + 0.0033811 prot_G01591 [chloroplast] + 0.0170967 prot_G01712 [chloroplast] + 0.0118793 prot_G01719 [chloroplast] + 0.0144323 prot_P56761 [chloroplast] + 0.00342562 prot_P56779 [chloroplast] + 0.00150243 prot_P56781 [chloroplast] + 0.0025454 prot_P56782 [chloroplast] + 0.00239724 prot_P56790 [chloroplast] + 0.00163125 prot_P60129 [chloroplast] + 0.00139477 prot_P61839 [chloroplast] + 0.00161446 prot_P62095 [chloroplast] + 0.00152104 prot_P62100 [chloroplast] + 0.00138054 prot_P62109 [chloroplast] + 0.00172321 prot_P62113 [chloroplast] → O2, oxygen [chloroplast] + 4 H+, proton [thylakoidLumen] + 2 Plastoquinol-9 [chloroplast]
   Genes: ATSah_0_CG10480 and ATSah_0_CG10880 and ATSah_0_CG10990 and ATSah_0_CG11620 and ATSah_0_1G15510 and ATSah_0_1G42560 and ATSah_0_1G60130 and ATSah_0_1G70900 and ATSah_0_2G15380 and ATSah_0_2G30860 and ATSah_0_3G30240 and ATSah_0_4G14820 and ATSah_0_5G64760 and AtCg00070 and AtCg00080 and AtCg00220 and AtCg00270 and AtCg00300 and AtCg00550 and AtCg00560 and AtCg00570 and AtCg00580 and AtCg00690 and AtCg00700

843. photosystem II (PSII_h_EXP_278), EC 1.10.3.9
   2 H2O, water [chloroplast] + 4 H+, proton [chloroplast] + 4 Photon [chloroplast] + 2 Plastoquinone-9 [chloroplast] + 0.0101535 prot_G00236 [chloroplast] + 0.00851752 prot_G00247 [chloroplast] + 0.0043989 prot_G00294 [chloroplast] + 0.00585607 prot_G00357 [chloroplast] + 0.00411388 prot_G00602 [chloroplast] + 0.00354605 prot_G00645 [chloroplast] + 0.00334461 prot_G00899 [chloroplast] + 0.00747528 prot_G01087 [chloroplast] + 0.0106338 prot_G01424 [chloroplast] + 0.0170967 prot_G01606 [chloroplast] + 0.0266649 prot_G01623 [chloroplast] + 0.0118793 prot_G01693 [chloroplast] + 0.0033811 prot_G01701 [chloroplast] + 0.0144323 prot_P56761 [chloroplast] + 0.00342562 prot_P56779 [chloroplast] + 0.00150243 prot_P56781 [chloroplast] + 0.0025454 prot_P56782 [chloroplast] + 0.00239724 prot_P56790 [chloroplast] + 0.00163125 prot_P60129 [chloroplast] + 0.00139477 prot_P61839 [chloroplast] + 0.00161446 prot_P62095 [chloroplast] + 0.00152104 prot_P62100 [chloroplast] + 0.00138054 prot_P62109 [chloroplast] + 0.00172321 prot_P62113 [chloroplast] → O2, oxygen [chloroplast] + 4 H+, proton [thylakoidLumen] + 2 Plastoquinol-9 [chloroplast]
   Genes: ATSah_0_CG10560 and ATSah_0_CG10890 and ATSah_0_CG11090 and ATSah_0_CG11420 and ATSah_0_1G15510 and ATSah_0_1G42560 and ATSah_0_1G60130 and ATSah_0_1G70900 and ATSah_0_2G15380 and ATSah_0_2G30860 and ATSah_0_3G30240 and ATSah_0_4G14820 and ATSah_0_5G64760 and AtCg00070 and AtCg00080 and AtCg00220 and AtCg00270 and AtCg00300 and AtCg00550 and AtCg00560 and AtCg00570 and AtCg00580 and AtCg00690 and AtCg00700

844. photosystem II (PSII_h_EXP_279), EC 1.10.3.9
   2 H2O, water [chloroplast] + 4 H+, proton [chloroplast] + 4 Photon [chloroplast] + 2 Plastoquinone-9 [chloroplast] + 0.0101535 prot_G00236 [chloroplast] + 0.00851752 prot_G00247 [chloroplast] + 0.0043989 prot_G00294 [chloroplast] + 0.00585607 prot_G00357 [chloroplast] + 0.00411388 prot_G00602 [chloroplast] + 0.00354605 prot_G00645 [chloroplast] + 0.00334461 prot_G00899 [chloroplast] + 0.00747528 prot_G01087 [chloroplast] + 0.0106338 prot_G01424 [chloroplast] + 0.0266649 prot_G01623 [chloroplast] + 0.0033811 prot_G01673 [chloroplast] + 0.0118793 prot_G01693 [chloroplast] + 0.0170967 prot_G01712 [chloroplast] + 0.0144323 prot_P56761 [chloroplast] + 0.00342562 prot_P56779 [chloroplast] + 0.00150243 prot_P56781 [chloroplast] + 0.0025454 prot_P56782 [chloroplast] + 0.00239724 prot_P56790 [chloroplast] + 0.00163125 prot_P60129 [chloroplast] + 0.00139477 prot_P61839 [chloroplast] + 0.00161446 prot_P62095 [chloroplast] + 0.00152104 prot_P62100 [chloroplast] + 0.00138054 prot_P62109 [chloroplast] + 0.00172321 prot_P62113 [chloroplast] → O2, oxygen [chloroplast] + 4 H+, proton [thylakoidLumen] + 2 Plastoquinol-9 [chloroplast]
   Genes: ATSah_0_CG10560 and ATSah_0_CG10880 and ATSah_0_CG11100 and ATSah_0_CG11420 and ATSah_0_1G15510 and ATSah_0_1G42560 and ATSah_0_1G60130 and ATSah_0_1G70900 and ATSah_0_2G15380 and ATSah_0_2G30860 and ATSah_0_3G30240 and ATSah_0_4G14820 and ATSah_0_5G64760 and AtCg00070 and AtCg00080 and AtCg00220 and AtCg00270 and AtCg00300 and AtCg00550 and AtCg00560 and AtCg00570 and AtCg00580 and AtCg00690 and AtCg00700

845. photosystem II (PSII_h_EXP_28), EC 1.10.3.9
   2 H2O, water [chloroplast] + 4 H+, proton [chloroplast] + 4 Photon [chloroplast] + 2 Plastoquinone-9 [chloroplast] + 0.0101535 prot_G00236 [chloroplast] + 0.00851752 prot_G00247 [chloroplast] + 0.0043989 prot_G00294 [chloroplast] + 0.00585607 prot_G00357 [chloroplast] + 0.00411388 prot_G00602 [chloroplast] + 0.00354605 prot_G00645 [chloroplast] + 0.00334461 prot_G00899 [chloroplast] + 0.00721216 prot_G00996 [chloroplast] + 0.0106338 prot_G01424 [chloroplast] + 0.0033811 prot_G01591 [chloroplast] + 0.0170967 prot_G01606 [chloroplast] + 0.0118793 prot_G01693 [chloroplast] + 0.0266649 prot_G01722 [chloroplast] + 0.0144323 prot_P56761 [chloroplast] + 0.00342562 prot_P56779 [chloroplast] + 0.00150243 prot_P56781 [chloroplast] + 0.0025454 prot_P56782 [chloroplast] + 0.00239724 prot_P56790 [chloroplast] + 0.00163125 prot_P60129 [chloroplast] + 0.00139477 prot_P61839 [chloroplast] + 0.00161446 prot_P62095 [chloroplast] + 0.00152104 prot_P62100 [chloroplast] + 0.00138054 prot_P62109 [chloroplast] + 0.00172321 prot_P62113 [chloroplast] → O2, oxygen [chloroplast] + 4 H+, proton [thylakoidLumen] + 2 Plastoquinol-9 [chloroplast]
   Genes: ATSah_0_CG10620 and ATSah_0_CG10990 and ATSah_0_CG11090 and ATSah_0_CG11420 and ATSah_0_1G15510 and ATSah_0_1G42560 and ATSah_0_1G60130 and ATSah_0_1G70900 and ATSah_0_2G15380 and ATSah_0_2G30860 and ATSah_0_3G30240 and ATSah_0_4G29200 and ATSah_0_5G64760 and AtCg00070 and AtCg00080 and AtCg00220 and AtCg00270 and AtCg00300 and AtCg00550 and AtCg00560 and AtCg00570 and AtCg00580 and AtCg00690 and AtCg00700

846. photosystem II (PSII_h_EXP_280), EC 1.10.3.9
   2 H2O, water [chloroplast] + 4 H+, proton [chloroplast] + 4 Photon [chloroplast] + 2 Plastoquinone-9 [chloroplast] + 0.0101535 prot_G00236 [chloroplast] + 0.00851752 prot_G00247 [chloroplast] + 0.0043989 prot_G00294 [chloroplast] + 0.00585607 prot_G00357 [chloroplast] + 0.00411388 prot_G00602 [chloroplast] + 0.00354605 prot_G00645 [chloroplast] + 0.00334461 prot_G00899 [chloroplast] + 0.00747528 prot_G01087 [chloroplast] + 0.0106338 prot_G01424 [chloroplast] + 0.0170967 prot_G01637 [chloroplast] + 0.0118793 prot_G01693 [chloroplast] + 0.0033811 prot_G01701 [chloroplast] + 0.0266649 prot_G01737 [chloroplast] + 0.0144323 prot_P56761 [chloroplast] + 0.00342562 prot_P56779 [chloroplast] + 0.00150243 prot_P56781 [chloroplast] + 0.0025454 prot_P56782 [chloroplast] + 0.00239724 prot_P56790 [chloroplast] + 0.00163125 prot_P60129 [chloroplast] + 0.00139477 prot_P61839 [chloroplast] + 0.00161446 prot_P62095 [chloroplast] + 0.00152104 prot_P62100 [chloroplast] + 0.00138054 prot_P62109 [chloroplast] + 0.00172321 prot_P62113 [chloroplast] → O2, oxygen [chloroplast] + 4 H+, proton [thylakoidLumen] + 2 Plastoquinol-9 [chloroplast]
   Genes: ATSah_0_CG10660 and ATSah_0_CG10890 and ATSah_0_CG10980 and ATSah_0_CG11420 and ATSah_0_1G15510 and ATSah_0_1G42560 and ATSah_0_1G60130 and ATSah_0_1G70900 and ATSah_0_2G15380 and ATSah_0_2G30860 and ATSah_0_3G30240 and ATSah_0_4G14820 and ATSah_0_5G64760 and AtCg00070 and AtCg00080 and AtCg00220 and AtCg00270 and AtCg00300 and AtCg00550 and AtCg00560 and AtCg00570 and AtCg00580 and AtCg00690 and AtCg00700

847. photosystem II (PSII_h_EXP_281), EC 1.10.3.9
   2 H2O, water [chloroplast] + 4 H+, proton [chloroplast] + 4 Photon [chloroplast] + 2 Plastoquinone-9 [chloroplast] + 0.0101535 prot_G00236 [chloroplast] + 0.00851752 prot_G00247 [chloroplast] + 0.0043989 prot_G00294 [chloroplast] + 0.00585607 prot_G00357 [chloroplast] + 0.00411388 prot_G00602 [chloroplast] + 0.00354605 prot_G00645 [chloroplast] + 0.00334461 prot_G00899 [chloroplast] + 0.00747528 prot_G01087 [chloroplast] + 0.0106338 prot_G01424 [chloroplast] + 0.0033811 prot_G01591 [chloroplast] + 0.0118793 prot_G01693 [chloroplast] + 0.0170967 prot_G01712 [chloroplast] + 0.0266649 prot_G01737 [chloroplast] + 0.0144323 prot_P56761 [chloroplast] + 0.00342562 prot_P56779 [chloroplast] + 0.00150243 prot_P56781 [chloroplast] + 0.0025454 prot_P56782 [chloroplast] + 0.00239724 prot_P56790 [chloroplast] + 0.00163125 prot_P60129 [chloroplast] + 0.00139477 prot_P61839 [chloroplast] + 0.00161446 prot_P62095 [chloroplast] + 0.00152104 prot_P62100 [chloroplast] + 0.00138054 prot_P62109 [chloroplast] + 0.00172321 prot_P62113 [chloroplast] → O2, oxygen [chloroplast] + 4 H+, proton [thylakoidLumen] + 2 Plastoquinol-9 [chloroplast]
   Genes: ATSah_0_CG10660 and ATSah_0_CG10880 and ATSah_0_CG10990 and ATSah_0_CG11420 and ATSah_0_1G15510 and ATSah_0_1G42560 and ATSah_0_1G60130 and ATSah_0_1G70900 and ATSah_0_2G15380 and ATSah_0_2G30860 and ATSah_0_3G30240 and ATSah_0_4G14820 and ATSah_0_5G64760 and AtCg00070 and AtCg00080 and AtCg00220 and AtCg00270 and AtCg00300 and AtCg00550 and AtCg00560 and AtCg00570 and AtCg00580 and AtCg00690 and AtCg00700

848. photosystem II (PSII_h_EXP_282), EC 1.10.3.9
   2 H2O, water [chloroplast] + 4 H+, proton [chloroplast] + 4 Photon [chloroplast] + 2 Plastoquinone-9 [chloroplast] + 0.0101535 prot_G00236 [chloroplast] + 0.00851752 prot_G00247 [chloroplast] + 0.0043989 prot_G00294 [chloroplast] + 0.00585607 prot_G00357 [chloroplast] + 0.00411388 prot_G00602 [chloroplast] + 0.00354605 prot_G00645 [chloroplast] + 0.00334461 prot_G00899 [chloroplast] + 0.00747528 prot_G01087 [chloroplast] + 0.0106338 prot_G01424 [chloroplast] + 0.0033811 prot_G01591 [chloroplast] + 0.0266649 prot_G01623 [chloroplast] + 0.0170967 prot_G01637 [chloroplast] + 0.0118793 prot_G01693 [chloroplast] + 0.0144323 prot_P56761 [chloroplast] + 0.00342562 prot_P56779 [chloroplast] + 0.00150243 prot_P56781 [chloroplast] + 0.0025454 prot_P56782 [chloroplast] + 0.00239724 prot_P56790 [chloroplast] + 0.00163125 prot_P60129 [chloroplast] + 0.00139477 prot_P61839 [chloroplast] + 0.00161446 prot_P62095 [chloroplast] + 0.00152104 prot_P62100 [chloroplast] + 0.00138054 prot_P62109 [chloroplast] + 0.00172321 prot_P62113 [chloroplast] → O2, oxygen [chloroplast] + 4 H+, proton [thylakoidLumen] + 2 Plastoquinol-9 [chloroplast]
   Genes: ATSah_0_CG10560 and ATSah_0_CG10980 and ATSah_0_CG10990 and ATSah_0_CG11420 and ATSah_0_1G15510 and ATSah_0_1G42560 and ATSah_0_1G60130 and ATSah_0_1G70900 and ATSah_0_2G15380 and ATSah_0_2G30860 and ATSah_0_3G30240 and ATSah_0_4G14820 and ATSah_0_5G64760 and AtCg00070 and AtCg00080 and AtCg00220 and AtCg00270 and AtCg00300 and AtCg00550 and AtCg00560 and AtCg00570 and AtCg00580 and AtCg00690 and AtCg00700

849. photosystem II (PSII_h_EXP_283), EC 1.10.3.9
   2 H2O, water [chloroplast] + 4 H+, proton [chloroplast] + 4 Photon [chloroplast] + 2 Plastoquinone-9 [chloroplast] + 0.0101535 prot_G00236 [chloroplast] + 0.00851752 prot_G00247 [chloroplast] + 0.0043989 prot_G00294 [chloroplast] + 0.00585607 prot_G00357 [chloroplast] + 0.00411388 prot_G00602 [chloroplast] + 0.00354605 prot_G00645 [chloroplast] + 0.00334461 prot_G00899 [chloroplast] + 0.00747528 prot_G01087 [chloroplast] + 0.0106338 prot_G01424 [chloroplast] + 0.0266649 prot_G01623 [chloroplast] + 0.0033811 prot_G01701 [chloroplast] + 0.0170967 prot_G01712 [chloroplast] + 0.0118793 prot_G01719 [chloroplast] + 0.0144323 prot_P56761 [chloroplast] + 0.00342562 prot_P56779 [chloroplast] + 0.00150243 prot_P56781 [chloroplast] + 0.0025454 prot_P56782 [chloroplast] + 0.00239724 prot_P56790 [chloroplast] + 0.00163125 prot_P60129 [chloroplast] + 0.00139477 prot_P61839 [chloroplast] + 0.00161446 prot_P62095 [chloroplast] + 0.00152104 prot_P62100 [chloroplast] + 0.00138054 prot_P62109 [chloroplast] + 0.00172321 prot_P62113 [chloroplast] → O2, oxygen [chloroplast] + 4 H+, proton [thylakoidLumen] + 2 Plastoquinol-9 [chloroplast]
   Genes: ATSah_0_CG10560 and ATSah_0_CG10880 and ATSah_0_CG10890 and ATSah_0_CG11620 and ATSah_0_1G15510 and ATSah_0_1G42560 and ATSah_0_1G60130 and ATSah_0_1G70900 and ATSah_0_2G15380 and ATSah_0_2G30860 and ATSah_0_3G30240 and ATSah_0_4G14820 and ATSah_0_5G64760 and AtCg00070 and AtCg00080 and AtCg00220 and AtCg00270 and AtCg00300 and AtCg00550 and AtCg00560 and AtCg00570 and AtCg00580 and AtCg00690 and AtCg00700

850. photosystem II (PSII_h_EXP_284), EC 1.10.3.9
   2 H2O, water [chloroplast] + 4 H+, proton [chloroplast] + 4 Photon [chloroplast] + 2 Plastoquinone-9 [chloroplast] + 0.0101535 prot_G00236 [chloroplast] + 0.00851752 prot_G00247 [chloroplast] + 0.0043989 prot_G00294 [chloroplast] + 0.00585607 prot_G00357 [chloroplast] + 0.00411388 prot_G00602 [chloroplast] + 0.00354605 prot_G00645 [chloroplast] + 0.00334461 prot_G00899 [chloroplast] + 0.00747528 prot_G01087 [chloroplast] + 0.0106338 prot_G01424 [chloroplast] + 0.0170967 prot_G01637 [chloroplast] + 0.0118793 prot_G01693 [chloroplast] + 0.0033811 prot_G01701 [chloroplast] + 0.0266649 prot_G01722 [chloroplast] + 0.0144323 prot_P56761 [chloroplast] + 0.00342562 prot_P56779 [chloroplast] + 0.00150243 prot_P56781 [chloroplast] + 0.0025454 prot_P56782 [chloroplast] + 0.00239724 prot_P56790 [chloroplast] + 0.00163125 prot_P60129 [chloroplast] + 0.00139477 prot_P61839 [chloroplast] + 0.00161446 prot_P62095 [chloroplast] + 0.00152104 prot_P62100 [chloroplast] + 0.00138054 prot_P62109 [chloroplast] + 0.00172321 prot_P62113 [chloroplast] → O2, oxygen [chloroplast] + 4 H+, proton [thylakoidLumen] + 2 Plastoquinol-9 [chloroplast]
   Genes: ATSah_0_CG10620 and ATSah_0_CG10890 and ATSah_0_CG10980 and ATSah_0_CG11420 and ATSah_0_1G15510 and ATSah_0_1G42560 and ATSah_0_1G60130 and ATSah_0_1G70900 and ATSah_0_2G15380 and ATSah_0_2G30860 and ATSah_0_3G30240 and ATSah_0_4G14820 and ATSah_0_5G64760 and AtCg00070 and AtCg00080 and AtCg00220 and AtCg00270 and AtCg00300 and AtCg00550 and AtCg00560 and AtCg00570 and AtCg00580 and AtCg00690 and AtCg00700

851. photosystem II (PSII_h_EXP_285), EC 1.10.3.9
   2 H2O, water [chloroplast] + 4 H+, proton [chloroplast] + 4 Photon [chloroplast] + 2 Plastoquinone-9 [chloroplast] + 0.0101535 prot_G00236 [chloroplast] + 0.00851752 prot_G00247 [chloroplast] + 0.0043989 prot_G00294 [chloroplast] + 0.00585607 prot_G00357 [chloroplast] + 0.00411388 prot_G00602 [chloroplast] + 0.00354605 prot_G00645 [chloroplast] + 0.00334461 prot_G00899 [chloroplast] + 0.00747528 prot_G01087 [chloroplast] + 0.0106338 prot_G01424 [chloroplast] + 0.0033811 prot_G01591 [chloroplast] + 0.0118793 prot_G01693 [chloroplast] + 0.0170967 prot_G01712 [chloroplast] + 0.0266649 prot_G01722 [chloroplast] + 0.0144323 prot_P56761 [chloroplast] + 0.00342562 prot_P56779 [chloroplast] + 0.00150243 prot_P56781 [chloroplast] + 0.0025454 prot_P56782 [chloroplast] + 0.00239724 prot_P56790 [chloroplast] + 0.00163125 prot_P60129 [chloroplast] + 0.00139477 prot_P61839 [chloroplast] + 0.00161446 prot_P62095 [chloroplast] + 0.00152104 prot_P62100 [chloroplast] + 0.00138054 prot_P62109 [chloroplast] + 0.00172321 prot_P62113 [chloroplast] → O2, oxygen [chloroplast] + 4 H+, proton [thylakoidLumen] + 2 Plastoquinol-9 [chloroplast]
   Genes: ATSah_0_CG10620 and ATSah_0_CG10880 and ATSah_0_CG10990 and ATSah_0_CG11420 and ATSah_0_1G15510 and ATSah_0_1G42560 and ATSah_0_1G60130 and ATSah_0_1G70900 and ATSah_0_2G15380 and ATSah_0_2G30860 and ATSah_0_3G30240 and ATSah_0_4G14820 and ATSah_0_5G64760 and AtCg00070 and AtCg00080 and AtCg00220 and AtCg00270 and AtCg00300 and AtCg00550 and AtCg00560 and AtCg00570 and AtCg00580 and AtCg00690 and AtCg00700

852. photosystem II (PSII_h_EXP_286), EC 1.10.3.9
   2 H2O, water [chloroplast] + 4 H+, proton [chloroplast] + 4 Photon [chloroplast] + 2 Plastoquinone-9 [chloroplast] + 0.0101535 prot_G00236 [chloroplast] + 0.00851752 prot_G00247 [chloroplast] + 0.0043989 prot_G00294 [chloroplast] + 0.00585607 prot_G00357 [chloroplast] + 0.00411388 prot_G00602 [chloroplast] + 0.00354605 prot_G00645 [chloroplast] + 0.00334461 prot_G00899 [chloroplast] + 0.00747528 prot_G01087 [chloroplast] + 0.0106338 prot_G01424 [chloroplast] + 0.0033811 prot_G01591 [chloroplast] + 0.0170967 prot_G01606 [chloroplast] + 0.0118793 prot_G01719 [chloroplast] + 0.0266649 prot_G01748 [chloroplast] + 0.0144323 prot_P56761 [chloroplast] + 0.00342562 prot_P56779 [chloroplast] + 0.00150243 prot_P56781 [chloroplast] + 0.0025454 prot_P56782 [chloroplast] + 0.00239724 prot_P56790 [chloroplast] + 0.00163125 prot_P60129 [chloroplast] + 0.00139477 prot_P61839 [chloroplast] + 0.00161446 prot_P62095 [chloroplast] + 0.00152104 prot_P62100 [chloroplast] + 0.00138054 prot_P62109 [chloroplast] + 0.00172321 prot_P62113 [chloroplast] → O2, oxygen [chloroplast] + 4 H+, proton [thylakoidLumen] + 2 Plastoquinol-9 [chloroplast]
   Genes: ATSah_0_CG10210 and ATSah_0_CG10990 and ATSah_0_CG11090 and ATSah_0_CG11620 and ATSah_0_1G15510 and ATSah_0_1G42560 and ATSah_0_1G60130 and ATSah_0_1G70900 and ATSah_0_2G15380 and ATSah_0_2G30860 and ATSah_0_3G30240 and ATSah_0_4G14820 and ATSah_0_5G64760 and AtCg00070 and AtCg00080 and AtCg00220 and AtCg00270 and AtCg00300 and AtCg00550 and AtCg00560 and AtCg00570 and AtCg00580 and AtCg00690 and AtCg00700

853. photosystem II (PSII_h_EXP_287), EC 1.10.3.9
   2 H2O, water [chloroplast] + 4 H+, proton [chloroplast] + 4 Photon [chloroplast] + 2 Plastoquinone-9 [chloroplast] + 0.0101535 prot_G00236 [chloroplast] + 0.00851752 prot_G00247 [chloroplast] + 0.0043989 prot_G00294 [chloroplast] + 0.00585607 prot_G00357 [chloroplast] + 0.00411388 prot_G00602 [chloroplast] + 0.00354605 prot_G00645 [chloroplast] + 0.00334461 prot_G00899 [chloroplast] + 0.00747528 prot_G01087 [chloroplast] + 0.0106338 prot_G01424 [chloroplast] + 0.0170967 prot_G01637 [chloroplast] + 0.0033811 prot_G01673 [chloroplast] + 0.0118793 prot_G01719 [chloroplast] + 0.0266649 prot_G01748 [chloroplast] + 0.0144323 prot_P56761 [chloroplast] + 0.00342562 prot_P56779 [chloroplast] + 0.00150243 prot_P56781 [chloroplast] + 0.0025454 prot_P56782 [chloroplast] + 0.00239724 prot_P56790 [chloroplast] + 0.00163125 prot_P60129 [chloroplast] + 0.00139477 prot_P61839 [chloroplast] + 0.00161446 prot_P62095 [chloroplast] + 0.00152104 prot_P62100 [chloroplast] + 0.00138054 prot_P62109 [chloroplast] + 0.00172321 prot_P62113 [chloroplast] → O2, oxygen [chloroplast] + 4 H+, proton [thylakoidLumen] + 2 Plastoquinol-9 [chloroplast]
   Genes: ATSah_0_CG10210 and ATSah_0_CG10980 and ATSah_0_CG11100 and ATSah_0_CG11620 and ATSah_0_1G15510 and ATSah_0_1G42560 and ATSah_0_1G60130 and ATSah_0_1G70900 and ATSah_0_2G15380 and ATSah_0_2G30860 and ATSah_0_3G30240 and ATSah_0_4G14820 and ATSah_0_5G64760 and AtCg00070 and AtCg00080 and AtCg00220 and AtCg00270 and AtCg00300 and AtCg00550 and AtCg00560 and AtCg00570 and AtCg00580 and AtCg00690 and AtCg00700

854. photosystem II (PSII_h_EXP_288), EC 1.10.3.9
   2 H2O, water [chloroplast] + 4 H+, proton [chloroplast] + 4 Photon [chloroplast] + 2 Plastoquinone-9 [chloroplast] + 0.0101535 prot_G00236 [chloroplast] + 0.00851752 prot_G00247 [chloroplast] + 0.0043989 prot_G00294 [chloroplast] + 0.00585607 prot_G00357 [chloroplast] + 0.00411388 prot_G00602 [chloroplast] + 0.00354605 prot_G00645 [chloroplast] + 0.00334461 prot_G00899 [chloroplast] + 0.00747528 prot_G01087 [chloroplast] + 0.0106338 prot_G01424 [chloroplast] + 0.0266649 prot_G01579 [chloroplast] + 0.0170967 prot_G01606 [chloroplast] + 0.0118793 prot_G01693 [chloroplast] + 0.0033811 prot_G01701 [chloroplast] + 0.0144323 prot_P56761 [chloroplast] + 0.00342562 prot_P56779 [chloroplast] + 0.00150243 prot_P56781 [chloroplast] + 0.0025454 prot_P56782 [chloroplast] + 0.00239724 prot_P56790 [chloroplast] + 0.00163125 prot_P60129 [chloroplast] + 0.00139477 prot_P61839 [chloroplast] + 0.00161446 prot_P62095 [chloroplast] + 0.00152104 prot_P62100 [chloroplast] + 0.00138054 prot_P62109 [chloroplast] + 0.00172321 prot_P62113 [chloroplast] → O2, oxygen [chloroplast] + 4 H+, proton [thylakoidLumen] + 2 Plastoquinol-9 [chloroplast]
   Genes: ATSah_0_CG10480 and ATSah_0_CG10890 and ATSah_0_CG11090 and ATSah_0_CG11420 and ATSah_0_1G15510 and ATSah_0_1G42560 and ATSah_0_1G60130 and ATSah_0_1G70900 and ATSah_0_2G15380 and ATSah_0_2G30860 and ATSah_0_3G30240 and ATSah_0_4G14820 and ATSah_0_5G64760 and AtCg00070 and AtCg00080 and AtCg00220 and AtCg00270 and AtCg00300 and AtCg00550 and AtCg00560 and AtCg00570 and AtCg00580 and AtCg00690 and AtCg00700

855. photosystem II (PSII_h_EXP_289), EC 1.10.3.9
   2 H2O, water [chloroplast] + 4 H+, proton [chloroplast] + 4 Photon [chloroplast] + 2 Plastoquinone-9 [chloroplast] + 0.0101535 prot_G00236 [chloroplast] + 0.00851752 prot_G00247 [chloroplast] + 0.0043989 prot_G00294 [chloroplast] + 0.00585607 prot_G00357 [chloroplast] + 0.00411388 prot_G00602 [chloroplast] + 0.00354605 prot_G00645 [chloroplast] + 0.00334461 prot_G00899 [chloroplast] + 0.00747528 prot_G01087 [chloroplast] + 0.0106338 prot_G01424 [chloroplast] + 0.0266649 prot_G01579 [chloroplast] + 0.0033811 prot_G01673 [chloroplast] + 0.0118793 prot_G01693 [chloroplast] + 0.0170967 prot_G01712 [chloroplast] + 0.0144323 prot_P56761 [chloroplast] + 0.00342562 prot_P56779 [chloroplast] + 0.00150243 prot_P56781 [chloroplast] + 0.0025454 prot_P56782 [chloroplast] + 0.00239724 prot_P56790 [chloroplast] + 0.00163125 prot_P60129 [chloroplast] + 0.00139477 prot_P61839 [chloroplast] + 0.00161446 prot_P62095 [chloroplast] + 0.00152104 prot_P62100 [chloroplast] + 0.00138054 prot_P62109 [chloroplast] + 0.00172321 prot_P62113 [chloroplast] → O2, oxygen [chloroplast] + 4 H+, proton [thylakoidLumen] + 2 Plastoquinol-9 [chloroplast]
   Genes: ATSah_0_CG10480 and ATSah_0_CG10880 and ATSah_0_CG11100 and ATSah_0_CG11420 and ATSah_0_1G15510 and ATSah_0_1G42560 and ATSah_0_1G60130 and ATSah_0_1G70900 and ATSah_0_2G15380 and ATSah_0_2G30860 and ATSah_0_3G30240 and ATSah_0_4G14820 and ATSah_0_5G64760 and AtCg00070 and AtCg00080 and AtCg00220 and AtCg00270 and AtCg00300 and AtCg00550 and AtCg00560 and AtCg00570 and AtCg00580 and AtCg00690 and AtCg00700

856. photosystem II (PSII_h_EXP_29), EC 1.10.3.9
   2 H2O, water [chloroplast] + 4 H+, proton [chloroplast] + 4 Photon [chloroplast] + 2 Plastoquinone-9 [chloroplast] + 0.0101535 prot_G00236 [chloroplast] + 0.00851752 prot_G00247 [chloroplast] + 0.0043989 prot_G00294 [chloroplast] + 0.00585607 prot_G00357 [chloroplast] + 0.00411388 prot_G00602 [chloroplast] + 0.00354605 prot_G00645 [chloroplast] + 0.00334461 prot_G00899 [chloroplast] + 0.00721216 prot_G00996 [chloroplast] + 0.0106338 prot_G01424 [chloroplast] + 0.0170967 prot_G01637 [chloroplast] + 0.0033811 prot_G01673 [chloroplast] + 0.0118793 prot_G01693 [chloroplast] + 0.0266649 prot_G01722 [chloroplast] + 0.0144323 prot_P56761 [chloroplast] + 0.00342562 prot_P56779 [chloroplast] + 0.00150243 prot_P56781 [chloroplast] + 0.0025454 prot_P56782 [chloroplast] + 0.00239724 prot_P56790 [chloroplast] + 0.00163125 prot_P60129 [chloroplast] + 0.00139477 prot_P61839 [chloroplast] + 0.00161446 prot_P62095 [chloroplast] + 0.00152104 prot_P62100 [chloroplast] + 0.00138054 prot_P62109 [chloroplast] + 0.00172321 prot_P62113 [chloroplast] → O2, oxygen [chloroplast] + 4 H+, proton [thylakoidLumen] + 2 Plastoquinol-9 [chloroplast]
   Genes: ATSah_0_CG10620 and ATSah_0_CG10980 and ATSah_0_CG11100 and ATSah_0_CG11420 and ATSah_0_1G15510 and ATSah_0_1G42560 and ATSah_0_1G60130 and ATSah_0_1G70900 and ATSah_0_2G15380 and ATSah_0_2G30860 and ATSah_0_3G30240 and ATSah_0_4G29200 and ATSah_0_5G64760 and AtCg00070 and AtCg00080 and AtCg00220 and AtCg00270 and AtCg00300 and AtCg00550 and AtCg00560 and AtCg00570 and AtCg00580 and AtCg00690 and AtCg00700

857. photosystem II (PSII_h_EXP_290), EC 1.10.3.9
   2 H2O, water [chloroplast] + 4 H+, proton [chloroplast] + 4 Photon [chloroplast] + 2 Plastoquinone-9 [chloroplast] + 0.0101535 prot_G00236 [chloroplast] + 0.00851752 prot_G00247 [chloroplast] + 0.0043989 prot_G00294 [chloroplast] + 0.00585607 prot_G00357 [chloroplast] + 0.00411388 prot_G00602 [chloroplast] + 0.00354605 prot_G00645 [chloroplast] + 0.00334461 prot_G00899 [chloroplast] + 0.00747528 prot_G01087 [chloroplast] + 0.0106338 prot_G01424 [chloroplast] + 0.0266649 prot_G01579 [chloroplast] + 0.0033811 prot_G01591 [chloroplast] + 0.0170967 prot_G01637 [chloroplast] + 0.0118793 prot_G01693 [chloroplast] + 0.0144323 prot_P56761 [chloroplast] + 0.00342562 prot_P56779 [chloroplast] + 0.00150243 prot_P56781 [chloroplast] + 0.0025454 prot_P56782 [chloroplast] + 0.00239724 prot_P56790 [chloroplast] + 0.00163125 prot_P60129 [chloroplast] + 0.00139477 prot_P61839 [chloroplast] + 0.00161446 prot_P62095 [chloroplast] + 0.00152104 prot_P62100 [chloroplast] + 0.00138054 prot_P62109 [chloroplast] + 0.00172321 prot_P62113 [chloroplast] → O2, oxygen [chloroplast] + 4 H+, proton [thylakoidLumen] + 2 Plastoquinol-9 [chloroplast]
   Genes: ATSah_0_CG10480 and ATSah_0_CG10980 and ATSah_0_CG10990 and ATSah_0_CG11420 and ATSah_0_1G15510 and ATSah_0_1G42560 and ATSah_0_1G60130 and ATSah_0_1G70900 and ATSah_0_2G15380 and ATSah_0_2G30860 and ATSah_0_3G30240 and ATSah_0_4G14820 and ATSah_0_5G64760 and AtCg00070 and AtCg00080 and AtCg00220 and AtCg00270 and AtCg00300 and AtCg00550 and AtCg00560 and AtCg00570 and AtCg00580 and AtCg00690 and AtCg00700

858. photosystem II (PSII_h_EXP_291), EC 1.10.3.9
   2 H2O, water [chloroplast] + 4 H+, proton [chloroplast] + 4 Photon [chloroplast] + 2 Plastoquinone-9 [chloroplast] + 0.0101535 prot_G00236 [chloroplast] + 0.00851752 prot_G00247 [chloroplast] + 0.0043989 prot_G00294 [chloroplast] + 0.00585607 prot_G00357 [chloroplast] + 0.00411388 prot_G00602 [chloroplast] + 0.00354605 prot_G00645 [chloroplast] + 0.00334461 prot_G00899 [chloroplast] + 0.00747528 prot_G01087 [chloroplast] + 0.0106338 prot_G01424 [chloroplast] + 0.0266649 prot_G01579 [chloroplast] + 0.0033811 prot_G01701 [chloroplast] + 0.0170967 prot_G01712 [chloroplast] + 0.0118793 prot_G01719 [chloroplast] + 0.0144323 prot_P56761 [chloroplast] + 0.00342562 prot_P56779 [chloroplast] + 0.00150243 prot_P56781 [chloroplast] + 0.0025454 prot_P56782 [chloroplast] + 0.00239724 prot_P56790 [chloroplast] + 0.00163125 prot_P60129 [chloroplast] + 0.00139477 prot_P61839 [chloroplast] + 0.00161446 prot_P62095 [chloroplast] + 0.00152104 prot_P62100 [chloroplast] + 0.00138054 prot_P62109 [chloroplast] + 0.00172321 prot_P62113 [chloroplast] → O2, oxygen [chloroplast] + 4 H+, proton [thylakoidLumen] + 2 Plastoquinol-9 [chloroplast]
   Genes: ATSah_0_CG10480 and ATSah_0_CG10880 and ATSah_0_CG10890 and ATSah_0_CG11620 and ATSah_0_1G15510 and ATSah_0_1G42560 and ATSah_0_1G60130 and ATSah_0_1G70900 and ATSah_0_2G15380 and ATSah_0_2G30860 and ATSah_0_3G30240 and ATSah_0_4G14820 and ATSah_0_5G64760 and AtCg00070 and AtCg00080 and AtCg00220 and AtCg00270 and AtCg00300 and AtCg00550 and AtCg00560 and AtCg00570 and AtCg00580 and AtCg00690 and AtCg00700

859. photosystem II (PSII_h_EXP_292), EC 1.10.3.9
   2 H2O, water [chloroplast] + 4 H+, proton [chloroplast] + 4 Photon [chloroplast] + 2 Plastoquinone-9 [chloroplast] + 0.0101535 prot_G00236 [chloroplast] + 0.00851752 prot_G00247 [chloroplast] + 0.0043989 prot_G00294 [chloroplast] + 0.00585607 prot_G00357 [chloroplast] + 0.00411388 prot_G00602 [chloroplast] + 0.00354605 prot_G00645 [chloroplast] + 0.00334461 prot_G00899 [chloroplast] + 0.00747528 prot_G01087 [chloroplast] + 0.0106338 prot_G01424 [chloroplast] + 0.0118793 prot_G01693 [chloroplast] + 0.0033811 prot_G01701 [chloroplast] + 0.0170967 prot_G01712 [chloroplast] + 0.0266649 prot_G01737 [chloroplast] + 0.0144323 prot_P56761 [chloroplast] + 0.00342562 prot_P56779 [chloroplast] + 0.00150243 prot_P56781 [chloroplast] + 0.0025454 prot_P56782 [chloroplast] + 0.00239724 prot_P56790 [chloroplast] + 0.00163125 prot_P60129 [chloroplast] + 0.00139477 prot_P61839 [chloroplast] + 0.00161446 prot_P62095 [chloroplast] + 0.00152104 prot_P62100 [chloroplast] + 0.00138054 prot_P62109 [chloroplast] + 0.00172321 prot_P62113 [chloroplast] → O2, oxygen [chloroplast] + 4 H+, proton [thylakoidLumen] + 2 Plastoquinol-9 [chloroplast]
   Genes: ATSah_0_CG10660 and ATSah_0_CG10880 and ATSah_0_CG10890 and ATSah_0_CG11420 and ATSah_0_1G15510 and ATSah_0_1G42560 and ATSah_0_1G60130 and ATSah_0_1G70900 and ATSah_0_2G15380 and ATSah_0_2G30860 and ATSah_0_3G30240 and ATSah_0_4G14820 and ATSah_0_5G64760 and AtCg00070 and AtCg00080 and AtCg00220 and AtCg00270 and AtCg00300 and AtCg00550 and AtCg00560 and AtCg00570 and AtCg00580 and AtCg00690 and AtCg00700

860. photosystem II (PSII_h_EXP_293), EC 1.10.3.9
   2 H2O, water [chloroplast] + 4 H+, proton [chloroplast] + 4 Photon [chloroplast] + 2 Plastoquinone-9 [chloroplast] + 0.0101535 prot_G00236 [chloroplast] + 0.00851752 prot_G00247 [chloroplast] + 0.0043989 prot_G00294 [chloroplast] + 0.00585607 prot_G00357 [chloroplast] + 0.00411388 prot_G00602 [chloroplast] + 0.00354605 prot_G00645 [chloroplast] + 0.00334461 prot_G00899 [chloroplast] + 0.00747528 prot_G01087 [chloroplast] + 0.0106338 prot_G01424 [chloroplast] + 0.0266649 prot_G01623 [chloroplast] + 0.0170967 prot_G01637 [chloroplast] + 0.0118793 prot_G01693 [chloroplast] + 0.0033811 prot_G01701 [chloroplast] + 0.0144323 prot_P56761 [chloroplast] + 0.00342562 prot_P56779 [chloroplast] + 0.00150243 prot_P56781 [chloroplast] + 0.0025454 prot_P56782 [chloroplast] + 0.00239724 prot_P56790 [chloroplast] + 0.00163125 prot_P60129 [chloroplast] + 0.00139477 prot_P61839 [chloroplast] + 0.00161446 prot_P62095 [chloroplast] + 0.00152104 prot_P62100 [chloroplast] + 0.00138054 prot_P62109 [chloroplast] + 0.00172321 prot_P62113 [chloroplast] → O2, oxygen [chloroplast] + 4 H+, proton [thylakoidLumen] + 2 Plastoquinol-9 [chloroplast]
   Genes: ATSah_0_CG10560 and ATSah_0_CG10890 and ATSah_0_CG10980 and ATSah_0_CG11420 and ATSah_0_1G15510 and ATSah_0_1G42560 and ATSah_0_1G60130 and ATSah_0_1G70900 and ATSah_0_2G15380 and ATSah_0_2G30860 and ATSah_0_3G30240 and ATSah_0_4G14820 and ATSah_0_5G64760 and AtCg00070 and AtCg00080 and AtCg00220 and AtCg00270 and AtCg00300 and AtCg00550 and AtCg00560 and AtCg00570 and AtCg00580 and AtCg00690 and AtCg00700

861. photosystem II (PSII_h_EXP_294), EC 1.10.3.9
   2 H2O, water [chloroplast] + 4 H+, proton [chloroplast] + 4 Photon [chloroplast] + 2 Plastoquinone-9 [chloroplast] + 0.0101535 prot_G00236 [chloroplast] + 0.00851752 prot_G00247 [chloroplast] + 0.0043989 prot_G00294 [chloroplast] + 0.00585607 prot_G00357 [chloroplast] + 0.00411388 prot_G00602 [chloroplast] + 0.00354605 prot_G00645 [chloroplast] + 0.00334461 prot_G00899 [chloroplast] + 0.00747528 prot_G01087 [chloroplast] + 0.0106338 prot_G01424 [chloroplast] + 0.0033811 prot_G01591 [chloroplast] + 0.0266649 prot_G01623 [chloroplast] + 0.0118793 prot_G01693 [chloroplast] + 0.0170967 prot_G01712 [chloroplast] + 0.0144323 prot_P56761 [chloroplast] + 0.00342562 prot_P56779 [chloroplast] + 0.00150243 prot_P56781 [chloroplast] + 0.0025454 prot_P56782 [chloroplast] + 0.00239724 prot_P56790 [chloroplast] + 0.00163125 prot_P60129 [chloroplast] + 0.00139477 prot_P61839 [chloroplast] + 0.00161446 prot_P62095 [chloroplast] + 0.00152104 prot_P62100 [chloroplast] + 0.00138054 prot_P62109 [chloroplast] + 0.00172321 prot_P62113 [chloroplast] → O2, oxygen [chloroplast] + 4 H+, proton [thylakoidLumen] + 2 Plastoquinol-9 [chloroplast]
   Genes: ATSah_0_CG10560 and ATSah_0_CG10880 and ATSah_0_CG10990 and ATSah_0_CG11420 and ATSah_0_1G15510 and ATSah_0_1G42560 and ATSah_0_1G60130 and ATSah_0_1G70900 and ATSah_0_2G15380 and ATSah_0_2G30860 and ATSah_0_3G30240 and ATSah_0_4G14820 and ATSah_0_5G64760 and AtCg00070 and AtCg00080 and AtCg00220 and AtCg00270 and AtCg00300 and AtCg00550 and AtCg00560 and AtCg00570 and AtCg00580 and AtCg00690 and AtCg00700

862. photosystem II (PSII_h_EXP_295), EC 1.10.3.9
   2 H2O, water [chloroplast] + 4 H+, proton [chloroplast] + 4 Photon [chloroplast] + 2 Plastoquinone-9 [chloroplast] + 0.0101535 prot_G00236 [chloroplast] + 0.00851752 prot_G00247 [chloroplast] + 0.0043989 prot_G00294 [chloroplast] + 0.00585607 prot_G00357 [chloroplast] + 0.00411388 prot_G00602 [chloroplast] + 0.00354605 prot_G00645 [chloroplast] + 0.00334461 prot_G00899 [chloroplast] + 0.00747528 prot_G01087 [chloroplast] + 0.0106338 prot_G01424 [chloroplast] + 0.0170967 prot_G01606 [chloroplast] + 0.0033811 prot_G01673 [chloroplast] + 0.0118793 prot_G01693 [chloroplast] + 0.0266649 prot_G01748 [chloroplast] + 0.0144323 prot_P56761 [chloroplast] + 0.00342562 prot_P56779 [chloroplast] + 0.00150243 prot_P56781 [chloroplast] + 0.0025454 prot_P56782 [chloroplast] + 0.00239724 prot_P56790 [chloroplast] + 0.00163125 prot_P60129 [chloroplast] + 0.00139477 prot_P61839 [chloroplast] + 0.00161446 prot_P62095 [chloroplast] + 0.00152104 prot_P62100 [chloroplast] + 0.00138054 prot_P62109 [chloroplast] + 0.00172321 prot_P62113 [chloroplast] → O2, oxygen [chloroplast] + 4 H+, proton [thylakoidLumen] + 2 Plastoquinol-9 [chloroplast]
   Genes: ATSah_0_CG10210 and ATSah_0_CG11090 and ATSah_0_CG11100 and ATSah_0_CG11420 and ATSah_0_1G15510 and ATSah_0_1G42560 and ATSah_0_1G60130 and ATSah_0_1G70900 and ATSah_0_2G15380 and ATSah_0_2G30860 and ATSah_0_3G30240 and ATSah_0_4G14820 and ATSah_0_5G64760 and AtCg00070 and AtCg00080 and AtCg00220 and AtCg00270 and AtCg00300 and AtCg00550 and AtCg00560 and AtCg00570 and AtCg00580 and AtCg00690 and AtCg00700